Generated by homology with MetaCyc database (JunGeng/Microbiota-D3): lactose and galactose degradation I
Organism: Streptococcus constellatus subsp. constellatus
4 reactions and 5 genes.

1. phospho-beta-galactosidase (LACTOSE6P-HYDROXY-RXN), EC 3.2.1.85
   Lactose-6-phosphate + H2O → 6-Phospho-D-galactose + D-Glucose  (system)
   Genes: I6J13_RS05065

2. D-galactose-6-phosphate isomerase (LACTOSE-6-PHOSPHATE-ISOMERASE-RXN), EC 5.3.1.26
   6-Phospho-D-galactose ⇌ D-tagatofuranose 6-phosphate  (system)
   Genes: lacA or lacB

3. 6-phosphotagatose kinase;D-tagatose-6-phosphate kinase (TAGAKIN-RXN), EC 2.7.1.144
   ATP + D-tagatofuranose 6-phosphate → ADP + H+ + D-tagatofuranose 1,6-bisphosphate  (system)
   Genes: I6J13_RS04175

4. tagatose-1,6-bisphosphate aldolase;D-tagatose-1,6-bisphosphate aldolase;D-tagatose-1,6-diphosphate aldolase (TAGAALDOL-RXN), EC 4.1.2.40
   D-tagatofuranose 1,6-bisphosphate → glycerone phosphate + D-glyceraldehyde 3-phosphate  (system)
   Genes: lacD or lacD

Genes: I6J13_RS05065, lacA, lacB, I6J13_RS04175, lacD